One subsystem of AGORA2 Bacillus atrophaeus UCMB 5137, a genome-scale metabolic model of Bacillus atrophaeus UCMB 5137, version 2.01: 3 reactions and 2 genes.

1. nitric oxide dioxygenase, EC 1.14.12.17
   Nicotinamide adenine dinucleotide - reduced + 2 Nitric oxide + 2 O2 -> proton + Nicotinamide adenine dinucleotide + 2 Nitrate  (cytosol)
   Genes: D068_RS07730

2. nitrate reductase NADPH, EC 1.7.1.3
   proton + Nicotinamide adenine dinucleotide phosphate - reduced + Nitrate -> Water + Nicotinamide adenine dinucleotide phosphate + Nitrite  (cytosol)
   Genes: D068_RS14850

3. nitric oxide dioxygenase, EC 1.14.12.17
   Nicotinamide adenine dinucleotide phosphate - reduced + 2 Nitric oxide + 2 O2 -> proton + Nicotinamide adenine dinucleotide phosphate + 2 Nitrate  (cytosol)
   Genes: D068_RS07730

Subsystem: Nitrogen metabolism